Pathway: Nitrogen metabolism - Prosthecochloris sp. HL-130-GSB
KEGG pathway prs00910
Organism: Prosthecochloris sp. HL-130-GSB (Prokaryotes > Bacteria > Chlorobiota > Prosthecochloris)
Genes are placed on KEGG's reference pathway by orthology. The organism may not use every step.
Class: Metabolism > Energy metabolism

The biological process of the nitrogen cycle is a complex interplay among different microorganisms catalyzing different reactions, where nitrogen is found in various oxidation states ranging from +5 in nitrate to -3 in ammonia. The core nitrogen cycle involves four reduction pathways and two oxidation pathways. Nitrogen fixation is the process of reducing atmospheric molecular nitrogen to ammonia, a biologically useful reduced form incorporated into amino acids and other vital compounds. The ability of fixing atmospheric nitrogen by the nitrogenase enzyme complex is present in restricted prokaryotes (diazotrophs). The other reduction pathways are assimilatory nitrate reduction and dissimilatory nitrate reduction both for conversion to ammonia, and denitrification. Denitrification is a respiration in which nitrate or nitrite is reduced as a terminal electron acceptor under low oxygen or anoxic conditions, producing gaseous nitrogen compounds (N2, NO and N2O) to the atmosphere. The two oxidation pathways are nitrification and anaerobic ammonium oxidation (anammox). Nitrification is the oxidation of ammonia (NH3) with oxygen into nitrite followed by the oxidation of nitrite into nitrate. The first step is performed by ammonia-oxidizing microorganisms (e.g., Nitrosomonas and Nitrosococcus) and the second step by nitrite-oxidizing microorganisms (e.g., Nitrobacter). Anammox is a biochemical process of oxidizing ammonium (NH4+) into dinitrogen gas (N2) using nitrite as an electron acceptor. It occurs in the anammoxosome, a membrane bound compartment inside the cytoplasm, of anammox bacteria (e.g., Planctomycetes).

Reactions
- Nitrogen => Ammonia. 16 ATP + Nitrogen + 8 Reduced ferredoxin + 8 H+ + 16 H2O <=> 16 Orthophosphate + 16 ADP + 8 Oxidized ferredoxin + 2 Ammonia + Hydrogen (R05185, EC 1.18.6.1). Catalysed by nitrogenase molybdenum-iron protein alpha chain: B9H02_03565; nitrogenase molybdenum-iron protein beta chain: B9H02_03560.
- Ammonia => L-Glutamine. ATP + L-Glutamate + Ammonia <=> ADP + Orthophosphate + L-Glutamine (R00253, EC 6.3.1.2). Catalysed by glutamine synthetase: B9H02_04080.
- L-Glutamate <=> Ammonia. L-Glutamate + NADP+ + H2O <=> 2-Oxoglutarate + Ammonia + NADPH + H+ (R00248, EC 1.4.1.13, 1.4.1.4). Catalysed by glutamate dehydrogenase (NADP+): B9H02_04420; glutamate synthase (NADPH) small chain: B9H02_02075.
- L-Glutamine => L-Glutamate. 2 L-Glutamate + NADP+ <=> L-Glutamine + 2-Oxoglutarate + NADPH + H+ (R00114, EC 1.4.1.13). Catalysed by glutamate synthase (NADPH) small chain: B9H02_02075.
- Hydroxylamine => Ammonia. Ammonia + NAD+ + H2O <=> Hydroxylamine + NADH + H+ (R00143, EC 1.7.99.1). Catalysed by hydroxylamine reductase: B9H02_08310.
- 2-Nitropropane => Nitrite. Ethylnitronate + Oxygen + Reduced FMN <=> Acetaldehyde + Nitrite + FMN + H2O (R00025, EC 1.13.12.16). Catalysed by nitronate monooxygenase: B9H02_02860.
